Propanoate metabolism in Erysipelotrichaceae bacterium sp. 3_1_53
Subsystem of AGORA 1.03 Erysipelotrichaceae bacterium sp. 3_1_53, a genome-scale metabolic model of Erysipelotrichaceae bacterium sp. 3_1_53. It holds 3 reactions and 12 genes.

1. 2-Oxobutanoate formate lyase, EC 2.3.1, 2.3.1.54
   2-Oxobutanoate + CoA -> Formate + Propanoyl-CoA  (cytosol)
   Genes: 658659.3.peg.2111 or 658659.3.peg.2205 or 658659.3.peg.2533 or 658659.3.peg.3301 or 658659.3.peg.4685 or 658659.3.peg.66

2. Phosphate acetyltransferase, EC 2.3.1.222, 2.3.1.8
   phosphate + Propanoyl-CoA -> CoA + Propanoyl phosphate  (cytosol)
   Genes: (658659.3.peg.2197 and 658659.3.peg.2198) or 658659.3.peg.3385 or (658659.3.peg.4741 and 658659.3.peg.4742)

3. Propionate kinase, EC 2.7.2.15
   ADP + Propanoyl phosphate <-> ATP + propionate  (cytosol)
   Genes: 658659.3.peg.1015